filtered-Reactions.tbl (DriesClose/Validation-PaRMMoSaHN): TCA cycle IV (2-oxoglutarate decarboxylase)
Organism: an organism or community that the file does not name
17 reactions and 3 genes.

1. alpha-ketoglutarate decarboxylase, EC 4.1.1.71
   CO2 + Succinatesemialdehyde-thiamindiphosphateanion → H+ + TPP + 2-Oxoglutarate  (cytosol)
   Genes: KDHFCO_09460

2. 2-Oxoglutarate carboxy-lyase, EC 4.1.1.71
   H+ + 2-Oxoglutarate → CO2 + 4-Oxobutanoate  (cytosol)
   Genes: KDHFCO_09460

3. menaquinone biosynthesis protein-related, EC 4.1.1.71
   H+ + 2-Oxoglutarate + Isochorismate → CO2 + Pyruvate + SHCHC  (cytosol)
   Genes: KDHFCO_09460

4. citrate hydroxymutase, EC 4.2.1.3, 4.2.1.4
   Citrate ⇌ Isocitrate  (cytosol)
   Genes: KDHFCO_03380

5. Isocitrate:NADP+ oxidoreductase (decarboxylating), EC 1.1.1.42
   NADP + Isocitrate → CO2 + 2-Oxoglutarate + NADPH  (cytosol)
   Genes: KDHFCO_03385

6. Isocitrate:NADP+ oxidoreductase (decarboxylating), EC 1.1.1.42
   NADP + Isocitrate ⇌ H+ + NADPH + Oxalosuccinate  (cytosol)
   Genes: KDHFCO_03385

7. oxalosuccinate carboxy-lyase (2-oxoglutarate-forming), EC 1.1.1.42
   H+ + Oxalosuccinate → CO2 + 2-Oxoglutarate  (cytosol)
   Genes: KDHFCO_03385

8. Isocitrate:NADP+ oxidoreductase, EC 1.1.1.42
   NADP + D-threo-Isocitric acid ⇌ H+ + NADPH + Oxalosuccinate  (cytosol)
   Genes: KDHFCO_03385

9. Isocitrate:NADP+ oxidoreductase, EC 1.1.1.42
   NADP + D-erythro-Isocitric acid ⇌ H+ + NADPH + Oxalosuccinate  (cytosol)
   Genes: KDHFCO_03385

10. isocitrate hydro-lyase (cis-aconitate-forming), EC 4.2.1.3, 4.2.1.4
   Isocitrate ⇌ H2O + cis-Aconitate  (cytosol)
   Genes: KDHFCO_03380

11. citrate hydro-lyase (cis-aconitate-forming), EC 4.2.1.3, 4.2.1.4
   Citrate ⇌ H2O + cis-Aconitate  (cytosol)
   Genes: KDHFCO_03380

12. isocitrate hydro-lyase (cis-aconitate-forming), EC 4.2.1.3, 4.2.1.4
   D-threo-Isocitric acid ⇌ H2O + cis-Aconitate  (cytosol)
   Genes: KDHFCO_03380

13. isocitrate hydro-lyase (cis-aconitate-forming), EC 4.2.1.3, 4.2.1.4
   D-erythro-Isocitric acid ⇌ H2O + cis-Aconitate  (cytosol)
   Genes: KDHFCO_03380

14. citrate hydroxymutase, EC 4.2.1.3, 4.2.1.4
   Citrate ⇌ D-threo-Isocitric acid  (cytosol)
   Genes: KDHFCO_03380

15. Isocitrate:NADP+ oxidoreductase (decarboxylating), EC 1.1.1.42
   NADP + D-threo-Isocitric acid → CO2 + 2-Oxoglutarate + NADPH  (cytosol)
   Genes: KDHFCO_03385

16. citrate hydroxymutase, EC 4.2.1.3, 4.2.1.4
   Citrate ⇌ D-erythro-Isocitric acid  (cytosol)
   Genes: KDHFCO_03380

17. Isocitrate:NADP+ oxidoreductase (decarboxylating), EC 1.1.1.42
   NADP + D-erythro-Isocitric acid → CO2 + 2-Oxoglutarate + NADPH  (cytosol)
   Genes: KDHFCO_03385

Genes: KDHFCO_03385, KDHFCO_09460, KDHFCO_03380